A KEGG organism pathway
Organism: Bifidobacterium longum subsp. infantis ATCC 15697 (JGI) (Prokaryotes > Bacteria > Actinomycetota > Bifidobacterium)
Genes are placed on KEGG's reference pathway by orthology. The organism may not use every step.

## Genes
  Blon_0320: D-alanine--D-alanine ligase [K01921; EC 6.3.2.4]
  Blon_1997: alanine racemase [K01775; EC 5.1.1.1]
  Blon_0852: UDP-N-acetylmuramoylalanyl-D-glutamyl-2,6-diaminopimelate--D-alanyl-D-alanyl ligase [K01929; EC 6.3.2.10]
  Blon_0853: phospho-N-acetylmuramoyl-pentapeptide-transferase [K01000; EC 2.7.8.13]
  Blon_0856: UDP-N-acetylglucosamine--N-acetylmuramyl-(pentapeptide) pyrophosphoryl-undecaprenol N-acetylglucosamine transferase [K02563; EC 2.4.1.227]

The pathway described above: Vancomycin resistance - Bifidobacterium longum subsp. infantis ATCC 15697 (JGI)
KEGG pathway bln01502
Class: Human Diseases > Drug resistance: antimicrobial
